# Cardiolipin Biosynthesis CL(i-13:0/i-24:0/a-15:0/a-25:0) (SMP0060543, PW061493)

Organism: Homo sapiens
Category: Disease

## Summary
Cardiolipin (CL) is an important component of the inner mitochondrial membrane where it constitutes about 20% of the total lipid composition. It is essential for the optimal function of numerous enzymes that are involved in mitochondrial energy metabolism. (Wikipedia) Cardiolipin biosynthesis occurs mainly in the mitochondria, but there also exists an alternative synthesis route for CDP-diacylglycerol that takes place in the endoplasmic reticulum. This second route may supplement this pathway. All membrane-localized enzymes are coloured dark green in the image. First, dihydroxyacetone phosphate (or glycerone phosphate) from glycolysis is used by the cytosolic enzyme glycerol-3-phosphate dehydrogenase [NAD(+)] to synthesize sn-glycerol 3-phosphate. Second, the mitochondrial outer membrane enzyme glycerol-3-phosphate acyltransferase esterifies an acyl-group to the sn-1 position of sn-glycerol 3-phosphate to form 1-acyl-sn-glycerol 3-phosphate (lysophosphatidic acid or LPA). Third, the enzyme 1-acyl-sn-glycerol-3-phosphate acyltransferase converts LPA into phosphatidic acid (PA or 1,2-diacyl-sn-glycerol 3-phosphate) by esterifying an acyl-group to the sn-2 position of the glycerol backbone. PA is then transferred to the inner mitochondrial membrane to continue cardiolipin synthesis. Fourth, magnesium-dependent phosphatidate cytidylyltransferase catalyzes the conversion of PA into CDP-diacylglycerol. Fifth, CDP-diacylglycerol--glycerol-3-phosphate 3-phosphatidyltransferase synthesizes phosphatidylglycerophosphate (PGP). Sixth, phosphatidylglycerophosphatase and protein-tyrosine phosphatase dephosphorylates PGP to form phosphatidylglycerol (PG). Last, cardiolipin synthase catalyzes the synthesis of cardiolipin by transferring a phosphatidyl group from a second CDP-diacylglycerol to PG. It requires a divalent metal cation cofactor. Newly synthesized cardiolipins undergo remodeling, a process carried out by the enzyme tafazzin. A mutated tafazzin gene disrupts this post-synthetic remodeling and causes Barth syndrome (BTHS), an X-linked human disease (PMID: 16973164). BTHS patients seem to lack acyl specificity and consequently, many potential cardiolipin species can exist (PMID: 16226238).

## Reactions
1. NADH + Dihydroxyacetone phosphate + Hydrogen Ion => NAD + Glycerol 3-phosphate; enzyme: Glycerol-3-phosphate dehydrogenase [NAD(+)], cytoplasmic (GPD1)
2. Isotridecanoyl-CoA + Glycerol 3-phosphate => Coenzyme A + LPA(i-13:0/0:0); enzyme: Glycerol-3-phosphate acyltransferase 1, mitochondrial (GPAM)
3. Isotetracosanoyl-CoA + LPA(i-13:0/0:0) => Coenzyme A + PA(i-13:0/i-24:0); enzyme: 1-acyl-sn-glycerol-3-phosphate acyltransferase epsilon (AGPAT5)
4. Cytidine triphosphate + PA(i-13:0/i-24:0) => CDP-DG(i-13:0/i-24:0) + Pyrophosphate; enzyme: Phosphatidate cytidylyltransferase 2 (CDS2); EC 2.7.7.41
5. CDP-DG(i-13:0/i-24:0) + Glycerol 3-phosphate => Cytidine monophosphate + PGP(i-13:0/i-24:0); enzyme: CDP-diacylglycerol--glycerol-3-phosphate 3-phosphatidyltransferase, mitochondrial (PGS1); EC 2.7.8.5
6. Water + PGP(i-13:0/i-24:0) => PG(i-13:0/i-24:0) + Phosphate; enzyme: Phosphatidylglycerophosphatase and protein-tyrosine phosphatase 1 (PTPMT1)
7. CDP-DG(a-15:0/a-25:0) + PG(i-13:0/i-24:0) => Cytidine monophosphate + CL(i-13:0/i-24:0/a-15:0/a-25:0); enzyme: Cardiolipin synthase (CRLS1)

## Linked pathways
Glycolysis via Dihydroxyacetone phosphate

## Proteins
Phosphatidate cytidylyltransferase 2 (CDS2, O95674); Cardiolipin synthase (CRLS1, Q9UJA2); CDP-diacylglycerol--glycerol-3-phosphate 3-phosphatidyltransferase, mitochondrial (PGS1, Q32NB8); Glycerol-3-phosphate acyltransferase 1, mitochondrial (GPAM, Q9HCL2); Glycerol-3-phosphate dehydrogenase [NAD(+)], cytoplasmic (GPD1, P21695); Phosphatidylglycerophosphatase and protein-tyrosine phosphatase 1 (PTPMT1, Q8WUK0); 1-acyl-sn-glycerol-3-phosphate acyltransferase epsilon (AGPAT5, Q9NUQ2)

## Metabolites
CDP-DG(a-15:0/a-25:0); CDP-DG(i-13:0/i-24:0); CL(i-13:0/i-24:0/a-15:0/a-25:0); Coenzyme A; Cytidine monophosphate; Cytidine triphosphate; Dihydroxyacetone phosphate; Glycerol 3-phosphate; Hydrogen Ion; Isotetracosanoyl-CoA; Isotridecanoyl-CoA; LPA(i-13:0/0:0); NAD; NADH; PA(i-13:0/i-24:0); PG(i-13:0/i-24:0); PGP(i-13:0/i-24:0); Phosphate; Pyrophosphate; Water

## References
PMID 16678169, PMID 21173190, PMID 22409430, PMID 18238778, PMID 16460752, PMID 24549054, PMID 7772607, PMID 14702039, PMID 17974005